One subsystem of Escherichia_coli_K12_SEED_model (yw595/SEED), a genome-scale metabolic model of Escherichia coli K-12: 6 reactions and 3 genes.
The model file names no subsystems; reactions are grouped by the subsystem or pathway that their identifiers have in BiGG, VMH, KEGG or MetaCyc, so a group may be only a fragment of its pathway.

1. sn-Glycero-3-phosphocholine glycerophosphohydrolase, EC 3.1.4.46
   H2O + Glycerophosphocholine ⇌ Glycerol-3-phosphate + Choline  (cytosol)
   Genes: glpQ

2. sn-Glycero-3-phosphoethanolamine glycerophosphohydrolase, EC 3.1.4.46
   H2O + Glycerophosphoethanolamine ⇌ Glycerol-3-phosphate + Aminoethanol  (cytosol)
   Genes: glpQ

3. sn-Glycerol-3-phosphate:NADP+ 2-oxidoreductase, EC 1.1.1.94
   NADP + Glycerol-3-phosphate ⇌ NADPH + H+ + Glycerone-phosphate  (cytosol)
   Genes: gpsA

4. sn-Glycero-3-phosphocholine glycerophosphohydrolase, EC 3.1.4.46
   H2O + Glycerophosphocholine ⇌ Glycerol-3-phosphate + Choline  (cytosol)
   Genes: glpQ

5. sn-Glycero-3-phosphoethanolamine glycerophosphohydrolase, EC 3.1.4.46
   H2O + Glycerophosphoethanolamine ⇌ Glycerol-3-phosphate + Aminoethanol  (cytosol)
   Genes: glpQ

6. Ethanolamine ammonia-lyase, EC 4.3.1.7
   Aminoethanol → NH3 + Acetaldehyde  (cytosol)
   Genes: b2440andb2441

Subsystem: Glycerophospholipid metabolism